# Cardiolipin Biosynthesis CL(i-13:0/a-25:0/i-15:0/a-17:0) (SMP0056726, PW057644)

Organism: Homo sapiens
Category: Disease

## Summary
Cardiolipin (CL) is an important component of the inner mitochondrial membrane where it constitutes about 20% of the total lipid composition. It is essential for the optimal function of numerous enzymes that are involved in mitochondrial energy metabolism. (Wikipedia) Cardiolipin biosynthesis occurs mainly in the mitochondria, but there also exists an alternative synthesis route for CDP-diacylglycerol that takes place in the endoplasmic reticulum. This second route may supplement this pathway. All membrane-localized enzymes are coloured dark green in the image. First, dihydroxyacetone phosphate (or glycerone phosphate) from glycolysis is used by the cytosolic enzyme glycerol-3-phosphate dehydrogenase [NAD(+)] to synthesize sn-glycerol 3-phosphate. Second, the mitochondrial outer membrane enzyme glycerol-3-phosphate acyltransferase esterifies an acyl-group to the sn-1 position of sn-glycerol 3-phosphate to form 1-acyl-sn-glycerol 3-phosphate (lysophosphatidic acid or LPA). Third, the enzyme 1-acyl-sn-glycerol-3-phosphate acyltransferase converts LPA into phosphatidic acid (PA or 1,2-diacyl-sn-glycerol 3-phosphate) by esterifying an acyl-group to the sn-2 position of the glycerol backbone. PA is then transferred to the inner mitochondrial membrane to continue cardiolipin synthesis. Fourth, magnesium-dependent phosphatidate cytidylyltransferase catalyzes the conversion of PA into CDP-diacylglycerol. Fifth, CDP-diacylglycerol--glycerol-3-phosphate 3-phosphatidyltransferase synthesizes phosphatidylglycerophosphate (PGP). Sixth, phosphatidylglycerophosphatase and protein-tyrosine phosphatase dephosphorylates PGP to form phosphatidylglycerol (PG). Last, cardiolipin synthase catalyzes the synthesis of cardiolipin by transferring a phosphatidyl group from a second CDP-diacylglycerol to PG. It requires a divalent metal cation cofactor. Newly synthesized cardiolipins undergo remodeling, a process carried out by the enzyme tafazzin. A mutated tafazzin gene disrupts this post-synthetic remodeling and causes Barth syndrome (BTHS), an X-linked human disease (PMID: 16973164). BTHS patients seem to lack acyl specificity and consequently, many potential cardiolipin species can exist (PMID: 16226238).

## Proteins
Phosphatidate cytidylyltransferase 2 (CDS2, O95674); Cardiolipin synthase (CRLS1, Q9UJA2); CDP-diacylglycerol--glycerol-3-phosphate 3-phosphatidyltransferase, mitochondrial (PGS1, Q32NB8); Glycerol-3-phosphate acyltransferase 1, mitochondrial (GPAM, Q9HCL2); Glycerol-3-phosphate dehydrogenase [NAD(+)], cytoplasmic (GPD1, P21695); Phosphatidylglycerophosphatase and protein-tyrosine phosphatase 1 (PTPMT1, Q8WUK0); 1-acyl-sn-glycerol-3-phosphate acyltransferase epsilon (AGPAT5, Q9NUQ2)

## Metabolites
Anteisopentacosanoyl-CoA; CDP-DG(i-13:0/a-25:0); CDP-DG(i-15:0/a-17:0); CL(i-13:0/a-25:0/i-15:0/a-17:0); Coenzyme A; Cytidine monophosphate; Cytidine triphosphate; Dihydroxyacetone phosphate; Glycerol 3-phosphate; Hydrogen Ion; Isotridecanoyl-CoA; LPA(i-13:0/0:0); NAD; NADH; PA(i-13:0/a-25:0); PG(i-13:0/a-25:0); PGP(i-13:0/a-25:0); Phosphate; Pyrophosphate; Water

## Reactions and transport
1. NADH + Dihydroxyacetone phosphate + Hydrogen Ion => NAD + Glycerol 3-phosphate; catalysed by Glycerol-3-phosphate dehydrogenase [NAD(+)], cytoplasmic (GPD1)
2. Isotridecanoyl-CoA + Glycerol 3-phosphate => Coenzyme A + LPA(i-13:0/0:0); catalysed by Glycerol-3-phosphate acyltransferase 1, mitochondrial (GPAM)
3. LPA(i-13:0/0:0) + Anteisopentacosanoyl-CoA => Coenzyme A + PA(i-13:0/a-25:0); catalysed by 1-acyl-sn-glycerol-3-phosphate acyltransferase epsilon (AGPAT5)
4. Cytidine triphosphate + PA(i-13:0/a-25:0) => CDP-DG(i-13:0/a-25:0) + Pyrophosphate; catalysed by Phosphatidate cytidylyltransferase 2 (CDS2); EC 2.7.7.41
5. CDP-DG(i-13:0/a-25:0) + Glycerol 3-phosphate => Cytidine monophosphate + PGP(i-13:0/a-25:0); catalysed by CDP-diacylglycerol--glycerol-3-phosphate 3-phosphatidyltransferase, mitochondrial (PGS1); EC 2.7.8.5
6. Water + PGP(i-13:0/a-25:0) => PG(i-13:0/a-25:0) + Phosphate; catalysed by Phosphatidylglycerophosphatase and protein-tyrosine phosphatase 1 (PTPMT1)
7. CDP-DG(i-15:0/a-17:0) + PG(i-13:0/a-25:0) => Cytidine monophosphate + CL(i-13:0/a-25:0/i-15:0/a-17:0); catalysed by Cardiolipin synthase (CRLS1)

## Linked pathways
Glycolysis via Dihydroxyacetone phosphate

## References
PMID 16678169, PMID 21173190, PMID 22409430, PMID 18238778, PMID 16460752, PMID 24549054, PMID 7772607, PMID 14702039, PMID 17974005